Arachidonic acid metabolism in Bacteroides finegoldii (metagenomic species pangenome msp_0022)
Subsystem of Gut microbiome atlas model msp_0022, a genome-scale metabolic model of Bacteroides finegoldii (metagenomic species pangenome msp_0022). It holds 3 reactions.
The model file names no subsystems; reactions are grouped by the subsystem or pathway that their identifiers have in BiGG, VMH, KEGG or MetaCyc, so a group may be only a fragment of its pathway.

1. (7E,9E,11Z,14Z)-(5S,6S)-5,6-Epoxyicosa-7,9,11,14-tetraenoate (rxn02192), EC 3.3.2.6
   H2O + LTA4 => Leukotriene B4  (cytosol)

2. Glutathione: 5-HPETE oxidoreductase (rxn04840), EC 1.11.1.9
   2 GSH + 5(S)-HPETE => H2O + Oxidized glutathione + 5-HETE  (cytosol)

3. Glutathione: 15-HPETE oxidoreductase (rxn04841), EC 1.11.1.9
   2 GSH + 15(S)-HPETE => H2O + Oxidized glutathione + 15(S)-HETE  (cytosol)